Butanoate metabolism in an organism or community that the file does not name
Subsystem of B_animalis_subsp_lactis_BL_04 (behzadk/ParaGEM), a genome-scale metabolic model of an organism or community that the file does not name. It holds 3 reactions and 2 genes.
The model file names no subsystems; reactions are grouped by the subsystem or pathway that their identifiers have in BiGG, VMH, KEGG or MetaCyc, so a group may be only a fragment of its pathway.

reaction | equation | compartment | EC | gene rule | PMID
Acetoin dehydrogenase | NAD+ + R Acetoin → H+ + NADH + Diacetyl | cytosol | 1.1.1.303 | ACS46100_1 | -
Acetoin dehydrogenase | NADP+ + R Acetoin → H+ + NADPH + Diacetyl | cytosol | - | ACS46100_1 | -
HCO3 equilibration reaction | CO2 + H2O ⇌ H+ + Bicarbonate | cytosol | 4.2.1.1 | ACS45454_1 (can also be spontaneous) | -